Reactions with no subsystem in Neisseria gonorrhoeae FA 1090 (part 2 of 3)
Subsystem of Neisseria_gonorrhoeae_FA_1090_SEED_model (yw595/SEED), a genome-scale metabolic model of Neisseria gonorrhoeae FA 1090. It holds 484 reactions and 175 genes.

reaction | equation | compartment | EC | gene rule | PMID
Phospholipase A1 (phosphatidate, n-C12:0) (periplasm) | H2O + 1,2-didodecanoyl-sn-glycerol 3-phosphate <-> H+ + ddca + 2-dodecanoyl-sn-glycerol 3-phosphate | cytosol | 3.1.1.32 | peg.1509 | -
Phospholipase A1 (phosphatidylglycerol, n-C12:0) (periplasm) | H2O + Phosphatidylglycerol didodecanoyl <-> H+ + ddca + 2-Acyl-sn-glycero-3-phosphoglycerol dodecanoyl | cytosol | 3.1.1.32 | peg.1509 | -
Phospholipase A2 (phosphatidate, n-C12:0) (periplasm) | H2O + 1,2-didodecanoyl-sn-glycerol 3-phosphate <-> H+ + ddca + 1-dodecanoyl-sn-glycerol 3-phosphate | cytosol | 3.1.1.4 | peg.1509 | -
Phosphatidylserine syntase (n-C12:0) | L-Serine + CDP-1,2-didodecanoylglycerol -> CMP + H+ + phosphatidylserine didodecanoyl | cytosol | 2.7.8.8 | peg.348 | -
Phosphatidylserine decarboxylase (n-C12:0) | 2 H+ + phosphatidylserine didodecanoyl <-> CO2 + phosphatidylethanolamine didodecanoyl | cytosol | 4.1.1.65 | peg.1064 | -
diacylglycerol kinase (n-C12:0) | ATP + 1,2-Diacyl-sn-glycerol didodecanoyl <-> ADP + 1,2-didodecanoyl-sn-glycerol 3-phosphate | cytosol | 2.7.1.107 | peg.1075 | -
Phosphatidylglycerol synthase (n-C16:1) | Glycerol-3-phosphate + CDP-1,2-dihexadec-9-enoylglycerol <-> CMP + Phosphatidylglycerophosphate dihexadec-9-enoyl | cytosol | 2.7.8.5 | peg.1068 | -
phosphatidylglycerol phosphate phosphatase (n-C16:1) | H2O + Phosphatidylglycerophosphate dihexadec-9-enoyl -> Phosphate + H+ + Phosphatidylglycerol dihexadec-9-enoyl | cytosol | 3.1.3.27 | peg.1648 | -
Phospholipase A1 (phosphatidylglycerol, n-C16:1) (periplasm) | H2O + Phosphatidylglycerol dihexadec-9-enoyl <-> H+ + hexadecenoate + 2-Acyl-sn-glycero-3-phosphoglycerol hexadec-9-enoyl | cytosol | 3.1.1.32 | peg.1509 | -
Phospholipase A1 (phosphatidylethanolamine, n-C16:1) (periplasm) | H2O + phosphatidylethanolamine dihexadec-9enoyl <-> H+ + hexadecenoate + 2-Acyl-sn-glycero-3-phosphoethanolamine hexadec-9-enoyl | cytosol | 3.1.1.32 | peg.1509 | -
Phospholipase A1 (phosphatidate, n-C16:1) (periplasm) | H2O + 1,2-dihexadec-9-enoyl-sn-glycerol 3-phosphate <-> H+ + hexadecenoate + 2-hexadec-9-enoyl-sn-glycerol 3-phosphate | cytosol | 3.1.1.32 | peg.1509 | -
fatty-acid--CoA ligase (hexadecenoate), peroxisomal | ATP + CoA + H+ + hexadecenoate -> PPi + AMP + Hexadecenoyl-CoA | cytosol | 6.2.1.3 | (peg.1072) or (peg.218) | -
Phospholipase A2 (phosphatidate, n-C16:1) (periplasm) | H2O + 1,2-dihexadec-9-enoyl-sn-glycerol 3-phosphate <-> H+ + hexadecenoate + 1-hexadec-9-enoyl-sn-glycerol 3-phosphate | cytosol | 3.1.1.4 | peg.1509 | -
Phospholipase A2 (phosphatidylethanolamine, n-C16:1) (periplasm) | H2O + phosphatidylethanolamine dihexadec-9enoyl <-> H+ + hexadecenoate + 1-Acyl-sn-glycero-3-phosphoethanolamine hexadec-9-enoyl | cytosol | 3.1.1.4 | peg.1509 | -
Phospholipase A2 (phosphatidylglycerol, n-C16:1) (periplasm) | H2O + Phosphatidylglycerol dihexadec-9-enoyl <-> H+ + hexadecenoate + 1-Acyl-sn-glycero-3-phosphoglycerol hexadec-9-enoyl | cytosol | 3.1.1.4 | peg.1509 | -
1-hexadec-7-enoyl-sn-glycerol 3-phosphate O-acyltransferase (n-C16:1) | Hexadecenoyl-ACP + 1-hexadec-9-enoyl-sn-glycerol 3-phosphate -> ACP + 1,2-dihexadec-9-enoyl-sn-glycerol 3-phosphate | cytosol | 2.3.1.51 | (peg.1994) or (peg.448) | -
CDP-diacylglycerol synthetase (n-C16:1) | CTP + 1,2-dihexadec-9-enoyl-sn-glycerol 3-phosphate <-> PPi + CDP-1,2-dihexadec-9-enoylglycerol | cytosol | 2.7.7.41 | peg.1381 | -
Phosphatidylserine syntase (n-C16:1) | L-Serine + CDP-1,2-dihexadec-9-enoylglycerol -> CMP + H+ + phosphatidylserine dihexadec-9-enoyl | cytosol | 2.7.8.8 | peg.348 | -
Phosphatidylserine decarboxylase (n-C16:1) | 2 H+ + phosphatidylserine dihexadec-9-enoyl <-> CO2 + phosphatidylethanolamine dihexadec-9enoyl | cytosol | 4.1.1.65 | peg.1064 | -
diacylglycerol kinase (n-C16:1) | ATP + 1,2-Diacyl-sn-glycerol dihexadec-9-enoyl <-> ADP + 1,2-dihexadec-9-enoyl-sn-glycerol 3-phosphate | cytosol | 2.7.1.107 | peg.1075 | -
glycerol-3-phosphate acyltransferase (C18:0) | Glycerol-3-phosphate + Octadecanoyl-ACP -> ACP + 1-octadecanoyl-sn-glycerol 3-phosphate | cytosol | 2.3.1.15 | peg.1555 and peg.187 | -
glycerol-3-phosphate acyltransferase (C14:0) | Glycerol-3-phosphate + Myristoyl-ACP -> ACP + 1-tetradecanoyl-sn-glycerol 3-phosphate | cytosol | 2.3.1.15 | peg.1555 and peg.187 | -
Phospholipase A2 (phosphatidate, n-C14:0) (periplasm) | H2O + 1,2-ditetradecanoyl-sn-glycerol 3-phosphate <-> H+ + Myristic acid + 1-tetradecanoyl-sn-glycerol 3-phosphate | cytosol | 3.1.1.4 | peg.1509 | -
Phospholipase A2 (phosphatidylethanolamine, n-C14:0) (periplasm) | H2O + phosphatidylethanolamine ditetradecanoyl <-> H+ + Myristic acid + 1-Acyl-sn-glycero-3-phosphoethanolamine tetradecanoyl | cytosol | 3.1.1.4 | peg.1509 | -
Phospholipase A1 (phosphatidate, n-C14:0) (periplasm) | H2O + 1,2-ditetradecanoyl-sn-glycerol 3-phosphate <-> H+ + Myristic acid + 2-tetradecanoyl-sn-glycerol 3-phosphate | cytosol | 3.1.1.32 | peg.1509 | -
Phospholipase A2 (phosphatidylglycerol, n-C14:0) (periplasm) | H2O + Phosphatidylglycerol ditetradecanoyl <-> H+ + Myristic acid + 1-Acyl-sn-glycero-3-phosphoglycerol tetradecanoyl | cytosol | 3.1.1.4 | peg.1509 | -
Phospholipase A1 (phosphatidylethanolamine, n-C14:0) (periplasm) | H2O + phosphatidylethanolamine ditetradecanoyl <-> H+ + Myristic acid + 2-Acyl-sn-glycero-3-phosphoethanolamine tetradecanoyl | cytosol | 3.1.1.32 | peg.1509 | -
Phospholipase A1 (phosphatidylglycerol, n-C14:0) (periplasm) | H2O + Phosphatidylglycerol ditetradecanoyl <-> H+ + Myristic acid + 2-Acyl-sn-glycero-3-phosphoglycerol tetradecanoyl | cytosol | 3.1.1.32 | peg.1509 | -
fatty-acid--CoA ligase (tetradecanoate) | ATP + CoA + H+ + Myristic acid -> PPi + AMP + Myristoyl-CoA | cytosol | 6.2.1.3 | (peg.1072) or (peg.218) | -
myristoyl-1-acylglycerol-3-phosphate O-acyltransferase | Myristoyl-CoA + 1-tetradecanoyl-sn-glycerol 3-phosphate -> CoA + 1,2-ditetradecanoyl-sn-glycerol 3-phosphate | cytosol | 2.3.1.51 | (peg.1994) or (peg.448) | -
CDP-diacylglycerol synthetase (n-C14:0) | CTP + 1,2-ditetradecanoyl-sn-glycerol 3-phosphate <-> PPi + CDP-1,2-ditetradecanoylglycerol | cytosol | 2.7.7.41 | peg.1381 | -
Phosphatidylserine syntase (n-C14:0) | L-Serine + CDP-1,2-ditetradecanoylglycerol -> CMP + H+ + phosphatidylserine ditetradecanoyl | cytosol | 2.7.8.8 | peg.348 | -
Phosphatidylserine decarboxylase (n-C14:0) | 2 H+ + phosphatidylserine ditetradecanoyl <-> CO2 + phosphatidylethanolamine ditetradecanoyl | cytosol | 4.1.1.65 | peg.1064 | -
Phosphatidylglycerol synthase (n-C14:0) | Glycerol-3-phosphate + CDP-1,2-ditetradecanoylglycerol <-> CMP + Phosphatidylglycerophosphate ditetradecanoyl | cytosol | 2.7.8.5 | peg.1068 | -
phosphatidylglycerol phosphate phosphatase (n-C14:0) | H2O + Phosphatidylglycerophosphate ditetradecanoyl -> Phosphate + H+ + Phosphatidylglycerol ditetradecanoyl | cytosol | 3.1.3.27 | peg.1648 | -
diacylglycerol kinase (n-C14:0) | ATP + 1,2-Diacyl-sn-glycerol ditetradecanoyl <-> ADP + 1,2-ditetradecanoyl-sn-glycerol 3-phosphate | cytosol | 2.7.1.107 | peg.1075 | -
glycerol-3-phosphate acyltransferase (C16:1) | Glycerol-3-phosphate + Hexadecenoyl-ACP -> ACP + 1-hexadec-9-enoyl-sn-glycerol 3-phosphate | cytosol | 2.3.1.15 | peg.1555 and peg.187 | -
isohexadecanoyl-glycerol-3-phosphate O-acyltransferase | Glycerol-3-phosphate + fa6coa -> CoA + 1-isohexadecanoyl-sn-glycerol 3-phosphate | cytosol | 2.3.1.15 | peg.1555 and peg.187 | -
glycerol-3-phosphate acyltransferase (C18:1) | Glycerol-3-phosphate + Octadecenoyl-ACP -> ACP + 1-octadec-11-enoyl-sn-glycerol 3-phosphate | cytosol | 2.3.1.15 | peg.1555 and peg.187 | -
glycerol-3-phosphate acyltransferase (C16:0) | Glycerol-3-phosphate + Palmitoyl-ACP -> ACP + 1-hexadecanoyl-sn-glycerol 3-phosphate | cytosol | 2.3.1.15 | peg.1555 and peg.187 | -
isohexadecanoyl-CDPdiacylglycerol-serine O-phosphatidyltransferase | L-Serine + CDP-1,2-diisohexadecanoylglycerol -> CMP + H+ + Diisohexadecanoylphosphatidylserine | cytosol | 2.7.8.8 | peg.348 | -
isohexadecanoyl-phosphatidylserine decarboxylase | 2 H+ + Diisohexadecanoylphosphatidylserine <-> CO2 + Diisohexadecanoylphosphatidylethanolamine | cytosol | 4.1.1.65 | peg.1064 | -
isohexadecanoyl-Diacylglycerol kinase | ATP + 1,2-Diisohexadecanoyl-sn-glycerol <-> ADP + 1,2-diisohexadecanoyl-sn-glycerol 3-phosphate | cytosol | 2.7.1.107 | peg.1075 | -
5-methyl-3-oxo-hexanoyl-ACP:NADP+ oxidoreductase | NADPH + H+ + 5-methyl-3-oxo-hexanoyl-ACP <-> NADP + 5-methyl-3-hydroxy-hexanoyl-ACP | cytosol | 1.1.1.0 | peg.1503 | -
5-methyl-3-hydroxy-hexanoyl-ACP hydro-lyase | 5-methyl-3-hydroxy-hexanoyl-ACP <-> H2O + 5-methyl-trans-hex-2-enoyl-ACP | cytosol | 4.2.1.0 | peg.1387 | -
5-methyl-trans-hex-2-enoyl-ACP:NAD+ oxidoreductase (A-specific) | NADH + H+ + 5-methyl-trans-hex-2-enoyl-ACP -> NAD + 5-methyl-hexanoyl-ACP | cytosol | 1.3.1.0 | peg.1807 | -
5-methyl-hexanoyl-ACP:malonyl-[acyl-carrier-protein] C-acyltransferase (decarboxylating) | H+ + Malonyl-acyl-carrierprotein- + 5-methyl-hexanoyl-ACP -> CO2 + ACP + 7-methyl-3-oxo-octanoyl-ACP | cytosol | 2.3.1.0 | peg.1313 and peg.1553 | -
7-methyl-3-oxo-octanoyl-ACP:NADP+ oxidoreductase | NADPH + H+ + 7-methyl-3-oxo-octanoyl-ACP <-> NADP + 7-methyl-3-hydroxy-octanoyl-ACP | cytosol | 1.1.1.0 | peg.1503 | -
7-methyl-3-hydroxy-octanoyl-ACP hydro-lyase | 7-methyl-3-hydroxy-octanoyl-ACP <-> H2O + 7-methyl-trans-oct-2-enoyl-ACP | cytosol | 4.2.1.0 | peg.1387 | -
7-methyl-trans-oct-2-enoyl-ACP:NAD+ oxidoreductase (A-specific) | NADH + H+ + 7-methyl-trans-oct-2-enoyl-ACP -> NAD + 7-methyl-octanoyl-ACP | cytosol | 1.3.1.0 | peg.1807 | -
7-methyl-octanoyl-ACP:malonyl-[acyl-carrier-protein] C-acyltransferase (decarboxylating) | H+ + Malonyl-acyl-carrierprotein- + 7-methyl-octanoyl-ACP -> CO2 + ACP + 9-methyl-3-oxo-decanoyl-ACP | cytosol | 2.3.1.0 | peg.1313 and peg.1553 | -
9-methyl-3-oxo-decanoyl-ACP:NADP+ oxidoreductase | NADPH + H+ + 9-methyl-3-oxo-decanoyl-ACP <-> NADP + 9-methyl-3-hydroxy-decanoyl-ACP | cytosol | 1.1.1.0 | peg.1503 | -
9-methyl-3-hydroxy-decanoyl-ACP hydro-lyase | 9-methyl-3-hydroxy-decanoyl-ACP <-> H2O + 9-methyl-trans-dec-2-enoyl-ACP | cytosol | 4.2.1.0 | peg.1387 | -
9-methyl-trans-dec-2-enoyl-ACP:NAD+ oxidoreductase (A-specific) | NADH + H+ + 9-methyl-trans-dec-2-enoyl-ACP -> NAD + 9-methyl-decanoyl-ACP | cytosol | 1.3.1.0 | peg.1807 | -
9-methyl-decanoyl-ACP:malonyl-[acyl-carrier-protein] C-acyltransferase (decarboxylating) | H+ + Malonyl-acyl-carrierprotein- + 9-methyl-decanoyl-ACP -> CO2 + ACP + 11-methyl-3-oxo-dodecanoyl-ACP | cytosol | 2.3.1.0 | peg.1313 and peg.1553 | -
11-methyl-3-oxo-dodecanoyl-ACP:NADP+ oxidoreductase | NADPH + H+ + 11-methyl-3-oxo-dodecanoyl-ACP <-> NADP + 11-methyl-3-hydroxy-dodecanoyl-ACP | cytosol | 1.1.1.0 | peg.1503 | -
11-methyl-3-hydroxy-dodecanoyl-ACP hydro-lyase | 11-methyl-3-hydroxy-dodecanoyl-ACP <-> H2O + 11-methyl-trans-dodec-2-enoyl-ACP | cytosol | 4.2.1.0 | peg.1387 | -
11-methyl-trans-dodec-2-enoyl-ACP:NAD+ oxidoreductase (A-specific) | NADH + H+ + 11-methyl-trans-dodec-2-enoyl-ACP -> NAD + 11-methyl-dodecanoyl-ACP | cytosol | 1.3.1.0 | peg.1807 | -
11-methyl-dodecanoyl-ACP:malonyl-[acyl-carrier-protein] C-acyltransferase (decarboxylating) | H+ + Malonyl-acyl-carrierprotein- + 11-methyl-dodecanoyl-ACP -> CO2 + ACP + 13-methyl-3-oxo-tetra-decanoyl-ACP | cytosol | 2.3.1.0 | peg.1313 and peg.1553 | -
13-methyl-3-oxo-tetra-decanoyl-ACP:NADP+ oxidoreductase | NADPH + H+ + 13-methyl-3-oxo-tetra-decanoyl-ACP <-> NADP + 13-methyl-3-hydroxy-tetra-decanoyl-ACP | cytosol | 1.1.1.0 | peg.1503 | -
13-methyl-3-hydroxy-tetra-decanoyl-ACP hydro-lyase | 13-methyl-3-hydroxy-tetra-decanoyl-ACP <-> H2O + 13-methyl-trans-tetra-dec-2-enoyl-ACP | cytosol | 4.2.1.0 | peg.1387 | -
13-methyl-trans-tetra-dec-2-enoyl-ACP:NAD+ oxidoreductase (A-specific) | NADH + H+ + 13-methyl-trans-tetra-dec-2-enoyl-ACP -> NAD + 13-methyl-tetra-decanoyl-ACP | cytosol | 1.3.1.0 | peg.1807 | -
13-methyl-tetra-decanoyl-ACP:malonyl-[acyl-carrier-protein] C-acyltransferase (decarboxylating) | H+ + Malonyl-acyl-carrierprotein- + 13-methyl-tetra-decanoyl-ACP -> CO2 + ACP + 15-methyl-3-oxo-hexa-decanoyl-ACP | cytosol | 2.3.1.0 | peg.1313 and peg.1553 | -
15-methyl-3-oxo-hexa-decanoyl-ACP:NADP+ oxidoreductase | NADPH + H+ + 15-methyl-3-oxo-hexa-decanoyl-ACP <-> NADP + 15-methyl-3-hydroxy-hexa-decanoyl-ACP | cytosol | 1.1.1.0 | peg.1503 | -
15-methyl-3-hydroxy-hexa-decanoyl-ACP hydro-lyase | 15-methyl-3-hydroxy-hexa-decanoyl-ACP <-> H2O + 15-methyl-trans-hexa-dec-2-enoyl-ACP | cytosol | 4.2.1.0 | peg.1387 | -
15-methyl-trans-hexa-dec-2-enoyl-ACP:NAD+ oxidoreductase (A-specific) | NADH + H+ + 15-methyl-trans-hexa-dec-2-enoyl-ACP -> NAD + 15-methyl-hexa-decanoyl-ACP | cytosol | 1.3.1.0 | peg.1807 | -
4-methyl-3-oxo-hexanoyl-ACP:NADP+ oxidoreductase | NADPH + H+ + 4-methyl-3-oxo-hexanoyl-ACP <-> NADP + 4-methyl-3-hydroxy-hexanoyl-ACP | cytosol | 1.1.1.0 | peg.1503 | -
4-methyl-3-hydroxy-hexanoyl-ACP hydro-lyase | 4-methyl-3-hydroxy-hexanoyl-ACP <-> H2O + 4-methyl-trans-hex-2-enoyl-ACP | cytosol | 4.2.1.0 | peg.1387 | -
4-methyl-trans-hex-2-enoyl-ACP:NAD+ oxidoreductase (A-specific) | NADH + H+ + 4-methyl-trans-hex-2-enoyl-ACP -> NAD + 4-methyl-hexanoyl-ACP | cytosol | 1.3.1.0 | peg.1807 | -
4-methyl-hexanoyl-ACP:malonyl-[acyl-carrier-protein] C-acyltransferase (decarboxylating) | H+ + Malonyl-acyl-carrierprotein- + 4-methyl-hexanoyl-ACP -> CO2 + ACP + 6-methyl-3-oxo-octanoyl-ACP | cytosol | 2.3.1.0 | peg.1313 and peg.1553 | -
6-methyl-3-oxo-octanoyl-ACP:NADP+ oxidoreductase | NADPH + H+ + 6-methyl-3-oxo-octanoyl-ACP <-> NADP + 6-methyl-3-hydroxy-octanoyl-ACP | cytosol | 1.1.1.0 | peg.1503 | -
6-methyl-3-hydroxy-octanoyl-ACP hydro-lyase | 6-methyl-3-hydroxy-octanoyl-ACP <-> H2O + 6-methyl-trans-oct-2-enoyl-ACP | cytosol | 4.2.1.0 | peg.1387 | -
6-methyl-trans-oct-2-enoyl-ACP:NAD+ oxidoreductase (A-specific) | NADH + H+ + 6-methyl-trans-oct-2-enoyl-ACP -> NAD + 6-methyl-octanoyl-ACP | cytosol | 1.3.1.0 | peg.1807 | -
6-methyl-octanoyl-ACP:malonyl-[acyl-carrier-protein] C-acyltransferase (decarboxylating) | H+ + Malonyl-acyl-carrierprotein- + 6-methyl-octanoyl-ACP -> CO2 + ACP + 8-methyl-3-oxo-decanoyl-ACP | cytosol | 2.3.1.0 | peg.1313 and peg.1553 | -
8-methyl-3-oxo-decanoyl-ACP:NADP+ oxidoreductase | NADPH + H+ + 8-methyl-3-oxo-decanoyl-ACP <-> NADP + 8-methyl-3-hydroxy-decanoyl-ACP | cytosol | 1.1.1.0 | peg.1503 | -
8-methyl-3-hydroxy-decanoyl-ACP hydro-lyase | 8-methyl-3-hydroxy-decanoyl-ACP <-> H2O + 8-methyl-trans-dec-2-enoyl-ACP | cytosol | 4.2.1.0 | peg.1387 | -
8-methyl-trans-dec-2-enoyl-ACP:NAD+ oxidoreductase (A-specific) | NADH + H+ + 8-methyl-trans-dec-2-enoyl-ACP -> NAD + 8-methyl-decanoyl-ACP | cytosol | 1.3.1.0 | peg.1807 | -
8-methyl-decanoyl-ACP:malonyl-[acyl-carrier-protein] C-acyltransferase (decarboxylating) | H+ + Malonyl-acyl-carrierprotein- + 8-methyl-decanoyl-ACP -> CO2 + ACP + 10-methyl-3-oxo-dodecanoyl-ACP | cytosol | 2.3.1.0 | peg.1313 and peg.1553 | -
10-methyl-3-oxo-dodecanoyl-ACP:NADP+ oxidoreductase | NADPH + H+ + 10-methyl-3-oxo-dodecanoyl-ACP <-> NADP + 10-methyl-3-hydroxy-dodecanoyl-ACP | cytosol | 1.1.1.0 | peg.1503 | -
10-methyl-3-hydroxy-dodecanoyl-ACP hydro-lyase | 10-methyl-3-hydroxy-dodecanoyl-ACP <-> H2O + 10-methyl-trans-dodec-2-enoyl-ACP | cytosol | 4.2.1.0 | peg.1387 | -
10-methyl-trans-dodec-2-enoyl-ACP:NAD+ oxidoreductase (A-specific) | NADH + H+ + 10-methyl-trans-dodec-2-enoyl-ACP -> NAD + 10-methyl-dodecanoyl-ACP | cytosol | 1.3.1.0 | peg.1807 | -
10-methyl-dodecanoyl-ACP:malonyl-[acyl-carrier-protein] C-acyltransferase (decarboxylating) | H+ + Malonyl-acyl-carrierprotein- + 10-methyl-dodecanoyl-ACP -> CO2 + ACP + 12-methyl-3-oxo-tetra-decanoyl-ACP | cytosol | 2.3.1.0 | peg.1313 and peg.1553 | -
12-methyl-3-oxo-tetra-decanoyl-ACP:NADP+ oxidoreductase | NADPH + H+ + 12-methyl-3-oxo-tetra-decanoyl-ACP <-> NADP + 12-methyl-3-hydroxy-tetra-decanoyl-ACP | cytosol | 1.1.1.0 | peg.1503 | -
12-methyl-3-hydroxy-tetra-decanoyl-ACP hydro-lyase | 12-methyl-3-hydroxy-tetra-decanoyl-ACP <-> H2O + 12-methyl-trans-tetra-dec-2-enoyl-ACP | cytosol | 4.2.1.0 | peg.1387 | -
12-methyl-trans-tetra-dec-2-enoyl-ACP:NAD+ oxidoreductase (A-specific) | NADH + H+ + 12-methyl-trans-tetra-dec-2-enoyl-ACP -> NAD + 12-methyl-tetra-decanoyl-ACP | cytosol | 1.3.1.0 | peg.1807 | -
12-methyl-tetra-decanoyl-ACP:malonyl-[acyl-carrier-protein] C-acyltransferase (decarboxylating) | H+ + Malonyl-acyl-carrierprotein- + 12-methyl-tetra-decanoyl-ACP -> CO2 + ACP + 14-methyl-3-oxo-hexa-decanoyl-ACP | cytosol | 2.3.1.0 | peg.1313 and peg.1553 | -
14-methyl-3-oxo-hexa-decanoyl-ACP:NADP+ oxidoreductase | NADPH + H+ + 14-methyl-3-oxo-hexa-decanoyl-ACP <-> NADP + 14-methyl-3-hydroxy-hexa-decanoyl-ACP | cytosol | 1.1.1.0 | peg.1503 | -
14-methyl-3-hydroxy-hexa-decanoyl-ACP hydro-lyase | 14-methyl-3-hydroxy-hexa-decanoyl-ACP <-> H2O + 14-methyl-trans-hexa-dec-2-enoyl-ACP | cytosol | 4.2.1.0 | peg.1387 | -
14-methyl-trans-hexa-dec-2-enoyl-ACP:NAD+ oxidoreductase (A-specific) | NADH + H+ + 14-methyl-trans-hexa-dec-2-enoyl-ACP -> NAD + 14-methyl-hexa-decanoyl-ACP | cytosol | 1.3.1.0 | peg.1807 | -
4-methyl-3-oxo-pentanoyl-ACP:NADP+ oxidoreductase | NADPH + H+ + 4-methyl-3-oxo-pentanoyl-ACP <-> NADP + 4-methyl-3-hydroxy-pentanoyl-ACP | cytosol | 1.1.1.0 | peg.1503 | -
4-methyl-3-hydroxy-pentanoyl-ACP hydro-lyase | 4-methyl-3-hydroxy-pentanoyl-ACP <-> H2O + 4-methyl-trans-pent-2-enoyl-ACP | cytosol | 4.2.1.0 | peg.1387 | -
4-methyl-trans-pent-2-enoyl-ACP:NAD+ oxidoreductase (A-specific) | NADH + H+ + 4-methyl-trans-pent-2-enoyl-ACP -> NAD + 4-methyl-pentanoyl-ACP | cytosol | 1.3.1.0 | peg.1807 | -
4-methyl-pentanoyl-ACP:malonyl-[acyl-carrier-protein] C-acyltransferase (decarboxylating) | H+ + Malonyl-acyl-carrierprotein- + 4-methyl-pentanoyl-ACP -> CO2 + ACP + 6-methyl-3-oxo-heptanoyl-ACP | cytosol | 2.3.1.0 | peg.1313 and peg.1553 | -
6-methyl-3-oxo-heptanoyl-ACP:NADP+ oxidoreductase | NADPH + H+ + 6-methyl-3-oxo-heptanoyl-ACP <-> NADP + 6-methyl-3-hydroxy-heptanoyl-ACP | cytosol | 1.1.1.0 | peg.1503 | -
6-methyl-3-hydroxy-heptanoyl-ACP hydro-lyase | 6-methyl-3-hydroxy-heptanoyl-ACP <-> H2O + 6-methyl-trans-hept-2-enoyl-ACP | cytosol | 4.2.1.0 | peg.1387 | -
6-methyl-trans-hept-2-enoyl-ACP:NAD+ oxidoreductase (A-specific) | NADH + H+ + 6-methyl-trans-hept-2-enoyl-ACP -> NAD + 6-methyl-heptanoyl-ACP | cytosol | 1.3.1.0 | peg.1807 | -
6-methyl-heptanoyl-ACP:malonyl-[acyl-carrier-protein] C-acyltransferase (decarboxylating) | H+ + Malonyl-acyl-carrierprotein- + 6-methyl-heptanoyl-ACP -> CO2 + ACP + 8-methyl-3-oxo-nonanoyl-ACP | cytosol | 2.3.1.0 | peg.1313 and peg.1553 | -
8-methyl-3-oxo-nonanoyl-ACP:NADP+ oxidoreductase | NADPH + H+ + 8-methyl-3-oxo-nonanoyl-ACP <-> NADP + 8-methyl-3-hydroxy-nonanoyl-ACP | cytosol | 1.1.1.0 | peg.1503 | -
8-methyl-3-hydroxy-nonanoyl-ACP hydro-lyase | 8-methyl-3-hydroxy-nonanoyl-ACP <-> H2O + 8-methyl-trans-non-2-enoyl-ACP | cytosol | 4.2.1.0 | peg.1387 | -
8-methyl-trans-non-2-enoyl-ACP:NAD+ oxidoreductase (A-specific) | NADH + H+ + 8-methyl-trans-non-2-enoyl-ACP -> NAD + 8-methyl-nonanoyl-ACP | cytosol | 1.3.1.0 | peg.1807 | -
8-methyl-nonanoyl-ACP:malonyl-[acyl-carrier-protein] C-acyltransferase (decarboxylating) | H+ + Malonyl-acyl-carrierprotein- + 8-methyl-nonanoyl-ACP -> CO2 + ACP + 10-methyl-3-oxo-undecanoyl-ACP | cytosol | 2.3.1.0 | peg.1313 and peg.1553 | -
10-methyl-3-oxo-undecanoyl-ACP:NADP+ oxidoreductase | NADPH + H+ + 10-methyl-3-oxo-undecanoyl-ACP <-> NADP + 10-methyl-3-hydroxy-undecanoyl-ACP | cytosol | 1.1.1.0 | peg.1503 | -
10-methyl-3-hydroxy-undecanoyl-ACP hydro-lyase | 10-methyl-3-hydroxy-undecanoyl-ACP <-> H2O + 10-methyl-trans-undec-2-enoyl-ACP | cytosol | 4.2.1.0 | peg.1387 | -
10-methyl-trans-undec-2-enoyl-ACP:NAD+ oxidoreductase (A-specific) | NADH + H+ + 10-methyl-trans-undec-2-enoyl-ACP -> NAD + 10-methyl-undecanoyl-ACP | cytosol | 1.3.1.0 | peg.1807 | -
10-methyl-undecanoyl-ACP:malonyl-[acyl-carrier-protein] C-acyltransferase (decarboxylating) | H+ + Malonyl-acyl-carrierprotein- + 10-methyl-undecanoyl-ACP -> CO2 + ACP + 12-methyl-3-oxo-tridecanoyl-ACP | cytosol | 2.3.1.0 | peg.1313 and peg.1553 | -
12-methyl-3-oxo-tridecanoyl-ACP:NADP+ oxidoreductase | NADPH + H+ + 12-methyl-3-oxo-tridecanoyl-ACP <-> NADP + 12-methyl-3-hydroxy-tridecanoyl-ACP | cytosol | 1.1.1.0 | peg.1503 | -
12-methyl-3-hydroxy-tridecanoyl-ACP hydro-lyase | 12-methyl-3-hydroxy-tridecanoyl-ACP <-> H2O + 12-methyl-trans-tridec-2-enoyl-ACP | cytosol | 4.2.1.0 | peg.1387 | -
12-methyl-trans-tridec-2-enoyl-ACP:NAD+ oxidoreductase (A-specific) | NADH + H+ + 12-methyl-trans-tridec-2-enoyl-ACP -> NAD + 12-methyl-tridecanoyl-ACP | cytosol | 1.3.1.0 | peg.1807 | -
12-methyl-tridecanoyl-ACP:malonyl-[acyl-carrier-protein] C-acyltransferase (decarboxylating) | H+ + Malonyl-acyl-carrierprotein- + 12-methyl-tridecanoyl-ACP -> CO2 + ACP + 14-methyl-3-oxo-pentadecanoyl-ACP | cytosol | 2.3.1.0 | peg.1313 and peg.1553 | -
14-methyl-3-oxo-pentadecanoyl-ACP:NADP+ oxidoreductase | NADPH + H+ + 14-methyl-3-oxo-pentadecanoyl-ACP <-> NADP + 14-methyl-3-hydroxy-pentadecanoyl-ACP | cytosol | 1.1.1.0 | peg.1503 | -
14-methyl-3-hydroxy-pentadecanoyl-ACP hydro-lyase | 14-methyl-3-hydroxy-pentadecanoyl-ACP <-> H2O + 14-methyl-trans-pentadec-2-enoyl-ACP | cytosol | 4.2.1.0 | peg.1387 | -
14-methyl-trans-pentadec-2-enoyl-ACP:NAD+ oxidoreductase (A-specific) | NADH + H+ + 14-methyl-trans-pentadec-2-enoyl-ACP -> NAD + 14-methyl-pentadecanoyl-ACP | cytosol | 1.3.1.0 | peg.1807 | -
L-methionine S-oxide transport via ABC system | H2O [cytosol] + ATP [cytosol] + L-Methionine S-oxide [extracellular] -> ADP [cytosol] + Phosphate [cytosol] + H+ [cytosol] + L-Methionine S-oxide [cytosol] | several | - | peg.1414 and peg.1415 and peg.1416 | -
L-methionine:oxidized-thioredoxin S-oxidoreductase | H2O + L-Methionine + trdox <-> L-Methionine S-oxide + trdrd | cytosol | 1.8.4.13 | peg.1990 | -
Ribonucleotide reductase: GDP | GDP + trdrd -> H2O + dGDP + trdox | cytosol | 1.17.4.1 | peg.450 and peg.451 | -
ATP:nucleoside-diphosphate phosphatransferase | ATP + dGDP <-> ADP + dGTP | cytosol | 2.7.4.6 | peg.396 | -
Ribonucleotide reductase: ADP | ADP + trdrd -> H2O + dADP + trdox | cytosol | 1.17.4.1 | peg.450 and peg.451 | -
guanylate kinase (GMP:dATP) | dATP + GMP <-> GDP + dADP | cytosol | 2.7.4.8 | peg.1160 | -
ATP:nucleoside-diphosphate phosphatransferase | ATP + dADP <-> ADP + dATP | cytosol | 2.7.4.6 | peg.396 | -
2'-Deoxycytidine diphosphate:oxidized-thioredoxin 2'-oxidoreductase | CDP + trdrd -> H2O + dCDP + trdox | cytosol | 1.17.4.1 | peg.450 and peg.451 | -
2'-Deoxyuridine 5'-diphosphate:oxidized-thioredoxin | UDP + trdrd -> H2O + dUDP + trdox | cytosol | 1.17.4.1 | peg.450 and peg.451 | -
ATP:dTMP phosphotransferase | ATP + dUMP <-> ADP + dUDP | cytosol | 2.7.4.4 | peg.1829 | -
hydrogen peroxide reductase (thioredoxin) | H2O2 + trdrd -> 2 H2O + trdox | cytosol | 1.11.1.- | (peg.1782 and peg.711) or (peg.553 and peg.711) | -
succinate dehyrdogenase | FADH2 + Ubiquinone-8 -> FAD + Ubiquinol-8 | cytosol | - | peg.361 and peg.362 and peg.363 and peg.364 | -
Gly-Try aminopeptidase | H2O + Gly-Tyr <-> Glycine + L-Tyrosine | cytosol | 3.4.11.2 | (peg.1086) or (peg.1838) or (peg.72) | -
Gly-Phe aminopeptidase | H2O + Gly-Phe <-> Glycine + L-Phenylalanine | cytosol | 3.4.11.2 | (peg.1086) or (peg.1838) or (peg.72) | -
aminopeptidase | H2O + gly-asp-L <-> Glycine + L-Aspartate | cytosol | 3.4.13.18 | (peg.1086) or (peg.1838) or (peg.72) | -
glycine reversible transport via sodium symport | Glycine [extracellular] + Na+_Na [extracellular] <-> Glycine [cytosol] + Na+_Na [cytosol] | several | - | (peg.1138) or (peg.1390) | -
Gly-Leu aminopeptidase | H2O + Gly-Leu <-> Glycine + L-Leucine | cytosol | 3.4.11.2 | (peg.1086) or (peg.1838) or (peg.72) | -
aminopeptidase | H2O + Gly-Met <-> Glycine + L-Methionine | cytosol | 3.4.13.18 | (peg.1086) or (peg.1838) or (peg.72) | -
Gly-Cys aminopeptidase | H2O + Gly-Cys <-> Glycine + L-Cysteine | cytosol | 3.4.11.2 | (peg.1086) or (peg.1838) or (peg.72) | -
aminopeptidase | H2O + gly-glu-L <-> L-Glutamate + Glycine | cytosol | - | (peg.1086) or (peg.1838) or (peg.72) | -
GLUt4i | L-Glutamate [extracellular] + Na+_Na [extracellular] <-> L-Glutamate [cytosol] + Na+_Na [cytosol] | several | - | peg.1665 | -
aminopeptidase | H2O + ala-L-glu-L <-> L-Glutamate + L-Alanine | cytosol | - | (peg.1086) or (peg.1838) or (peg.72) | -
4-Hydroxy-L-glutamate:2-oxoglutarate aminotransferase | 2-Oxoglutarate + 4-Hydroxy-L-glutamate <-> L-Glutamate + 4-Hydroxy-2-oxoglutarate | cytosol | 2.6.1.23 | peg.1430 | -
10-Formyltetrahydrofolate:L-glutamate ligase (ADP-forming) | ATP + L-Glutamate + 10-Formyltetrahydrofolate -> ADP + Phosphate + H+ + 10-Formyl-THF-L-glutamate | cytosol | 6.3.2.12 | peg.384 | -
L-Glutamate:L-cysteine gamma-ligase (ADP-forming) | ATP + L-Glutamate + L-Cysteine -> ADP + Phosphate + H+ + gamma-Glutamylcysteine | cytosol | 6.3.2.2 | GAPFILLING | -
aminopeptidase | H2O + H+ + met-L-ala-L <-> L-Alanine + L-Methionine | cytosol | - | (peg.1086) or (peg.1838) or (peg.72) | -
aminopeptidase | H2O + ala-L-Thr-L <-> L-Alanine + L-Threonine | cytosol | - | (peg.1086) or (peg.1838) or (peg.72) | -
aminopeptidase | H2O + Ala-Leu <-> L-Alanine + L-Leucine | cytosol | 3.4.13.18 | (peg.1086) or (peg.1838) or (peg.72) | -
aminopeptidase | H2O + Ala-His <-> L-Alanine + L-Histidine | cytosol | 3.4.13.18 | (peg.1086) or (peg.1838) or (peg.72) | -
Sodium-alaninie symporter | L-Alanine [extracellular] + Na+_Na [extracellular] <-> L-Alanine [cytosol] + Na+_Na [cytosol] | several | - | peg.1353 | -
aminopeptidase | H2O + Ala-Gln <-> L-Alanine + L-Glutamine | cytosol | 3.4.13.18 | (peg.1086) or (peg.1838) or (peg.72) | -
aminopeptidase | H2O + L-alanylglycine <-> Glycine + L-Alanine | cytosol | 3.4.13.18 | (peg.1086) or (peg.1838) or (peg.72) | -
membrane alanyl aminopeptidase | H2O + Cys-Gly <-> Glycine + L-Cysteine | cytosol | 3.4.11.2 | (peg.1086) or (peg.1838) or (peg.72) | -
aminopeptidase | H2O + Gly-Gln <-> Glycine + L-Glutamine | cytosol | 3.4.13.18 | (peg.1086) or (peg.1838) or (peg.72) | -
aminopeptidase | H2O + gly-asn-L <-> Glycine + L-Asparagine | cytosol | - | (peg.1086) or (peg.1838) or (peg.72) | -
Aminoacetic acid:oxygen oxidoreductase (deaminating) | H2O + O2 + Glycine -> NH3 + H2O2 + Glyoxalate | cytosol | 1.4.3.3 | peg.1879 | -
Isocitrate glyoxylate-lyase | Isocitrate <-> Succinate + Glyoxalate | cytosol | 4.1.3.1 | GAPFILLING | -
fumarate reductase | Fumarate + Menaquinol 8 <-> Succinate + Menaquinone 8 | cytosol | 1.3.99.1 | peg.361 and peg.362 and peg.363 and peg.364 | -
fumarate reductase | Fumarate + 2-Demethylmenaquinol 8 <-> Succinate + 2-Demethylmenaquinone 8 | cytosol | 1.3.99.1 | peg.361 and peg.362 and peg.363 and peg.364 | -
Succinate-semialdehyde:NAD+ oxidoreductase | H2O + NAD + 4-Oxobutanoate <-> NADH + Succinate + 2 H+ | cytosol | 1.2.1.24 | peg.609 | -
Succinate-semialdehyde:NADP+ oxidoreductase | H2O + NADP + 4-Oxobutanoate <-> NADPH + Succinate + 2 H+ | cytosol | 1.2.1.16, 1.2.1.79 | (peg.1242) or (peg.609) | -
succinate dehydrogenase (irreversible) | Succinate + Ubiquinone-8 <-> Fumarate + Ubiquinol-8 | cytosol | 1.3.99.1 | peg.361 and peg.362 and peg.363 and peg.364 | -
S-adenosylmethione:2-demethylmenaquinone methyltransferase | S-Adenosyl-L-methionine + 2-Demethylmenaquinone 8 -> S-Adenosyl-homocysteine + H+ + Menaquinone 8 | cytosol | - | peg.539 | -
Methyltransferase | S-Adenosyl-homocysteine + H+ + 5-Methyltetrahydropteroyltri-L-glutamate <-> S-Adenosyl-L-methionine + Tetrahydropteroyltri-L-glutamate | cytosol | 2.1.1.- | peg.407 | -
Biotin synthase | S-Adenosyl-L-methionine + S + Dethiobiotin -> L-Methionine + H+ + BIOT + 5'-Deoxyadenosine | cytosol | 2.8.1.6 | peg.57 | -
5-Methyltetrahydrofolate:L-homocysteine S-methyltransferase | Homocysteine + 5-Methyltetrahydrofolate <-> L-Methionine + Tetrahydrofolate | cytosol | 2.1.1.14 | GAPFILLING | -
3-demethylubiquinone-9 3-o-methyltransferase | S-Adenosyl-L-methionine + 2-Octaprenyl-3-methyl-5-hydroxy-6-methoxy-1,4-benzoquinone <-> S-Adenosyl-homocysteine + Ubiquinone-8 | cytosol | 2.1.1.64 | peg.1999 | -
L-Lactate dehydrogenase (menaquinone) | L-Lactate + Menaquinone 8 -> Pyruvate + Menaquinol 8 | cytosol | 1.1.2.3 | peg.513 | -
D-Amino acid dehydrogenase | H2O + FAD + D-Alanine <-> NH3 + Pyruvate + FADH2 | cytosol | 1.4.99.1 | peg.1391 | -
D-lactate dehydrogenase | D-Lactate + Ubiquinone-8 <-> Pyruvate + Ubiquinol-8 | cytosol | 1.1.-.-, 1.1.2.4, 1.1.5.- | peg.295 | -
L-Lactate dehydrogenase (ubiquinone) | L-Lactate + Ubiquinone-8 <-> Pyruvate + Ubiquinol-8 | cytosol | 1.1.2.3 | peg.513 | -
Phosphoenolpyruvate:glycerone phosphotransferase | Phosphoenolpyruvate + Glycerone <-> Pyruvate + Glycerone-phosphate | cytosol | 2.7.1.121 | peg.1948 | -
maltose transport via PEP:Pyr PTS | Phosphoenolpyruvate [cytosol] + Maltose [extracellular] <-> Pyruvate [cytosol] + maltose-6-phosphate [cytosol] | several | - | peg.1948 | -
N-Acetyl-D-glucosamine transport via PEP:Pyr PTS | Phosphoenolpyruvate [cytosol] + N-Acetyl-D-glucosamine [extracellular] <-> Pyruvate [cytosol] + N-Acetyl-D-glucosamine 6-phosphate [cytosol] | several | - | peg.1948 | -
Galactitol transport via PEP:Pyr PTS | Phosphoenolpyruvate [cytosol] + Dulcose [extracellular] <-> Pyruvate [cytosol] + Galactitol 1-phosphate [cytosol] | several | - | peg.1948 | -
Fructose transport via PEP:Pyr PTS (f6p generating) | Phosphoenolpyruvate [cytosol] + D-Fructose [extracellular] <-> Pyruvate [cytosol] + D-fructose-6-phosphate [cytosol] | several | - | peg.1948 | -